Anaplerotic Reactions in an organism or community that the file does not name
Subsystem of ModelinRefCondition_atocophe_c (bgoli/cbmpy-dev), a genome-scale metabolic model of an organism or community that the file does not name. It holds 3 reactions.
The model file names no subsystems; reactions are grouped by the subsystem or pathway that their identifiers have in BiGG, VMH, KEGG or MetaCyc, so a group may be only a fragment of its pathway.

1. phosphoenolpyruvate carboxylase (PPC), EC 4.1.1.31
   CO2 + H2O + Phosphoenolpyruvate -> H+ + Phosphate + Oxaloacetate  (cytosol)

2. inorganic diphosphatase (PPA), EC 3.6.1.1
   H2O + Diphosphate -> H+ + 2 Phosphate  (cytosol)

3. malic enzyme (NAD) (ME1), EC 1.1.1.38, 1.1.1.39
   NADP+ + L-Malate -> CO2 + NADPH + Pyruvate  (cytosol)